De Novo Triacylglycerol Biosynthesis TG(21:0/14:0/10:0) (SMP0104650, PW105691)

Organism: Rattus norvegicus
Category: Metabolic

Summary
A triglyceride (TG, triacylglycerol, TAG, or triacylglyceride) is an ester derived from glycerol and three fatty acids. Triglycerides are the main constituents of body fat in humans and other animals, as well as vegetable fat. They are also present in the blood to enable the bidirectional transference of adipose fat and blood glucose from the liver, and are a major component of human skin oils (Wikipedia). De novo biosynthesis of triglycerides is also known as the phosphatidic acid pathway, and it is mainly associated with the liver and adipose tissue. All membrane-localized enzymes are coloured dark green in the image. First, dihydroxyacetone phosphate (or glycerone phosphate) from glycolysis is used by the cytosolic enzyme glycerol-3-phosphate dehydrogenase [NAD(+)] to synthesize sn-glycerol 3-phosphate. Second, the mitochondrial outer membrane enzyme glycerol-3-phosphate acyltransferase esterifies an acyl-group to the sn-1 position of sn-glycerol 3-phosphate to form 1-acyl-sn-glycerol 3-phosphate (lysophosphatidic acid or LPA). The next three steps are localized to the endoplasmic reticulum membrane. The enzyme 1-acyl-sn-glycerol-3-phosphate acyltransferase converts LPA into phosphatidic acid (1,2-diacyl-sn-glycerol 3-phosphate) by esterifying an acyl-group to the sn-2 position of the glycerol backbone. Next, magnesium-dependent phosphatidate phosphatase catalyzes the conversion of phosphatidic acid into diacylglycerol. Last, the enzyme diacylglycerol O-acyltransferase synthesizes triacylglycerol from diacylglycerol and a fatty acyl-CoA.

Proteins
Glycerol-3-phosphate dehydrogenase [NAD(+)] (Gpd1l, D3ZAP9); Glycerol-3-phosphate acyltransferase 2, mitochondrial (Gpat2, D3ZI76); 1-acylglycerol-3-phosphate O-acyltransferase 1; Lipin 2; Diacylglycerol O-acyltransferase 1 (Dgat1, Q9ERM3)

Metabolites
Coenzyme A; DG(21:0/14:0/0:0); Decanoyl-CoA; Dihydroxyacetone phosphate; Glycerol 3-phosphate; Heneicosanoyl-CoA; Hydrogen Ion; LPA(21:0/0:0); NAD; NADH; PA(21:0/14:0); Phosphate; TG(21:0/14:0/10:0); Tetradecanoyl-CoA; Water

Reactions
1. NADH + Dihydroxyacetone phosphate + Hydrogen Ion => NAD + Glycerol 3-phosphate; catalyst: Glycerol-3-phosphate dehydrogenase [NAD(+)], cytoplasmic (Gpd1l)
2. Heneicosanoyl-CoA + Glycerol 3-phosphate => Coenzyme A + LPA(21:0/0:0); catalyst: Glycerol-3-phosphate acyltransferase 2, mitochondrial (Gpat2)
3. Transport: LPA(21:0/0:0) [Mitochondrial Outer Membrane] => LPA(21:0/0:0) [Endoplasmic Reticulum Membrane]
4. LPA(21:0/0:0) + Tetradecanoyl-CoA => Coenzyme A + PA(21:0/14:0); catalyst: 1-acylglycerol-3-phosphate O-acyltransferase 1
5. Water + PA(21:0/14:0) => DG(21:0/14:0/0:0) + Phosphate; catalyst: Lipin 2
6. DG(21:0/14:0/0:0) + Decanoyl-CoA => Coenzyme A + TG(21:0/14:0/10:0); catalyst: Diacylglycerol O-acyltransferase (Dgat1)

Linked pathways
Glycolysis via Dihydroxyacetone phosphate